One subsystem of E3M18 (sirno/niche_expansion_data), a genome-scale metabolic model of an organism or community that the file does not name: 19 reactions and 17 genes.
The model file names no subsystems; reactions are grouped by the subsystem or pathway that their identifiers have in BiGG, VMH, KEGG or MetaCyc, so a group may be only a fragment of its pathway.

reaction | equation | compartment | EC | gene rule | PMID
Adenosylhomocysteinase | S-Adenosyl-L-homocysteine + H2O <=> Adenosine + L-Homocysteine | cytosol | 3.3.1.1 | SEED_fig_6666666_289143_peg_385 | -
Cystathionine beta synthase | L-Homocysteine + L-Serine => L-Cystathionine + H2O | cytosol | 4.2.1.22 | SEED_fig_6666666_289143_peg_642 | -
Cystathionine g lyase | L-Cystathionine + H2O => 2-Oxobutanoate + L-Cysteine + Ammonium | cytosol | 4.4.1.1 | SEED_fig_6666666_289143_peg_486 | -
Metb1 | L-Cysteine + O Acetyl L homoserine => Acetate + L-Cystathionine + H+ | cytosol | 2.5.1.48 | SEED_fig_6666666_289143_peg_486 | -
Cystathionine b-lyase | L-Cystathionine + H2O => L-Homocysteine + Ammonium + Pyruvate | cytosol | 4.4.1.8 | SEED_fig_6666666_289143_peg_1044 | -
Methionine synthase | 5-Methyltetrahydrofolate + L-Homocysteine => H+ + L-Methionine + 5,6,7,8-Tetrahydrofolate | cytosol | 2.1.1.13 | SEED_fig_6666666_289143_peg_1262 or SEED_fig_6666666_289143_peg_4876 | -
Methionine adenosyltransferase | ATP + H2O + L-Methionine => S-Adenosyl-L-methionine + Phosphate + Diphosphate | cytosol | 2.5.1.6 | SEED_fig_6666666_289143_peg_4891 | -
Methionine g lyase | H2O + L-Methionine => 2-Oxobutanoate + Ammonium + Methanethiol | cytosol | 4.4.1.11 | SEED_fig_6666666_289143_peg_4887 | -
Methionine oxidation (spontaneous) | Hydrogen peroxide + L-Methionine => H2O + L-Methionine Sulfoxide | cytosol | - | none (spontaneous) | -
L-methionine-S-oxide reductase | L-Methionine Sulfoxide + Reduced thioredoxin => H2O + L-Methionine + Oxidized thioredoxin | cytosol | 1.8.4.14 | SEED_fig_6666666_289143_peg_203 or SEED_fig_6666666_289143_peg_2916 or SEED_fig_6666666_289143_peg_3737 or SEED_fig_6666666_289143_peg_3883 or SEED_fig_6666666_289143_peg_4383 or (SEED_fig_6666666_289143_peg_1758 and SEED_fig_6666666_289143_peg_2916) or (SEED_fig_6666666_289143_peg_2916 and SEED_fig_6666666_289143_peg_3883) | -
Methionine oxidation 2 (spontaneous) | Hydrogen peroxide + L-Methionine => H2O + L-methionine-R-sulfoxide | cytosol | - | none (spontaneous) | -
L-methionine-R-sulfoxide reductase | L-methionine-R-sulfoxide + Reduced thioredoxin => H2O + L-Methionine + Oxidized thioredoxin | cytosol | 1.8.4.14 | SEED_fig_6666666_289143_peg_202 or SEED_fig_6666666_289143_peg_2243 or SEED_fig_6666666_289143_peg_3737 or SEED_fig_6666666_289143_peg_3883 or SEED_fig_6666666_289143_peg_4383 or (SEED_fig_6666666_289143_peg_1758 and SEED_fig_6666666_289143_peg_202) or (SEED_fig_6666666_289143_peg_202 and SEED_fig_6666666_289143_peg_3883) | -
METS | 5-Methyltetrahydrofolate + L-Homocysteine => L-Methionine + 5,6,7,8-Tetrahydrofolate | cytosol | 2.1.1.13 | SEED_fig_6666666_289143_peg_1262 or SEED_fig_6666666_289143_peg_4876 | -
O-succinylhomoserine lyase (L-cysteine) | L-Cysteine + O-Succinyl-L-homoserine => L-Cystathionine + H+ + Succinate | cytosol | 2.5.1.48 | SEED_fig_6666666_289143_peg_486 or SEED_fig_6666666_289143_peg_4889 or (SEED_fig_6666666_289143_peg_486 and SEED_fig_6666666_289143_peg_4887) | -
Homoserine O trans acetylase | Acetyl-CoA + L-Homoserine <=> CoA + O Acetyl L homoserine | cytosol | 2.3.1.31 | SEED_fig_6666666_289143_peg_4889 | -
O acetylhomoserine  thiol  lyase | Hydrogen sulfide + O Acetyl L homoserine => Acetate + H+ + L-Homocysteine | cytosol | 2.5.1.49 | SEED_fig_6666666_289143_peg_486 or SEED_fig_6666666_289143_peg_4889 | -
Homoserine O-succinyltransferase | L-Homoserine + Succinyl-CoA => CoA + O-Succinyl-L-homoserine | cytosol | 2.3.1.46 | - | -
O-succinylhomoserine lyase (H2S) | Hydrogen sulfide + O-Succinyl-L-homoserine => H+ + L-Homocysteine + Succinate | cytosol | 2.5.1.48 | SEED_fig_6666666_289143_peg_486 or SEED_fig_6666666_289143_peg_4889 | -
O succinylhomoserine lyase  elimination   reversible | H2O + O-Succinyl-L-homoserine => 2-Oxobutanoate + H+ + Ammonium + Succinate | cytosol | 4.2.99.9 | SEED_fig_6666666_289143_peg_486 or (SEED_fig_6666666_289143_peg_486 and SEED_fig_6666666_289143_peg_4887) | -

Subsystem: Methionine Metabolism